GDP-6-deoxy-D-altro-heptose biosynthesis in an organism or community that the file does not name
Subsystem of metaCycRxns (SysBioChalmers/RAVEN), a genome-scale metabolic model of an organism or community that the file does not name. It holds 4 reactions.

1. GDP-manno-heptose 4,6-dehydratase (RXN-16160)
   GDP-D-alpha-D-heptose → GDP-4-dehydro-6-deoxy-alpha-D-lyxo-heptose + H2O
   Evidence: PMID 23689373, 22787156, 21711244

2. RXN-16164
   GDP-4-dehydro-6-deoxy-alpha-D-lyxo-heptose + NADH-P-OR-NOP + H+ → GDP-6-deoxy-D-manno-heptose + NAD(P)+
   Evidence: PMID 23689373, 22787156, 21711244

3. RXN-16161
   GDP-4-dehydro-6-deoxy-alpha-D-lyxo-heptose ⇌ GDP-6-deoxy-4-keto-D-arabino-heptose
   Evidence: PMID 23689373, 22787156, 21711244

4. RXN-16162
   GDP-6-deoxy-4-keto-D-arabino-heptose + NADPH + H+ → GDP-6-deoxy-D-altro-heptose + NADP
   Evidence: PMID 23689373, 22787156, 21711244